Cardiolipin Biosynthesis CL(a-13:0/i-16:0/i-15:0/a-17:0)[rac] (SMP0440023)

Organism: Homo sapiens
Category: Metabolite Pathway / Metabolic

Summary:
Cardiolipin (CL) is an important component of the inner mitochondrial membrane where it constitutes about 20% of the total lipid composition. It is essential for the optimal function of numerous enzymes that are involved in mitochondrial energy metabolism (Wikipedia). Cardiolipin biosynthesis occurs mainly in the mitochondria, but there also exists an alternative synthesis route for CDP-diacylglycerol that takes place in the endoplasmic reticulum. This second route may supplement this pathway. All membrane-localized enzymes are coloured dark green in the image. First, dihydroxyacetone phosphate (or glycerone phosphate) from glycolysis is used by the cytosolic enzyme glycerol-3-phosphate dehydrogenase [NAD(+)] to synthesize sn-glycerol 3-phosphate. Second, the mitochondrial outer membrane enzyme glycerol-3-phosphate acyltransferase esterifies an acyl-group to the sn-1 position of sn-glycerol 3-phosphate to form 1-acyl-sn-glycerol 3-phosphate (lysophosphatidic acid or LPA). Third, the enzyme 1-acyl-sn-glycerol-3-phosphate acyltransferase converts LPA into phosphatidic acid (PA or 1,2-diacyl-sn-glycerol 3-phosphate) by esterifying an acyl-group to the sn-2 position of the glycerol backbone. PA is then transferred to the inner mitochondrial membrane to continue cardiolipin synthesis. Fourth, magnesium-dependent phosphatidate cytidylyltransferase catalyzes the conversion of PA into CDP-diacylglycerol. Fifth, CDP-diacylglycerol--glycerol-3-phosphate 3-phosphatidyltransferase synthesizes phosphatidylglycerophosphate (PGP). Sixth, phosphatidylglycerophosphatase and protein-tyrosine phosphatase dephosphorylates PGP to form phosphatidylglycerol (PG). Last, cardiolipin synthase catalyzes the synthesis of cardiolipin by transferring a phosphatidyl group from a second CDP-diacylglycerol to PG. It requires a divalent metal cation cofactor.

References:
PMID 16678169, PMID 21173190, PMID 22409430, PMID 16460752, PMID 24549054, PMID 7772607, PMID 14702039, PMID 17974005